A KEGG organism pathway
Organism: Halomonas sp. A3H3 (Prokaryotes > Bacteria > other Gammaproteobacteria > Halomonas)
The steps and any description are KEGG's general ones. This genome's genes are matched to them by orthology.
Only part of this genome's gene assignments is listed here.

Genes:
- mraY (HALA3H3_950054): phospho-N-acetylmuramoyl-pentapeptide-transferase [K01000; EC 2.7.8.13]
- alr (HALA3H3_670015): alanine racemase [K01775; EC 5.1.1.1]
- ddl (HALA3H3_950049): D-alanine-D-alanine ligase [K01921; EC 6.3.2.4]
- murF (HALA3H3_950055): UDP-N-acetylmuramoyl-tripeptide--D-alanyl-D-alanine ligase [K01929; EC 6.3.2.10]
- murG (HALA3H3_950051): UDP-N-acetylglucosamine--N-acetylmuramyl-(pentapeptide) pyrophosphoryl-undecaprenol N-acetylglucosamine transferase [K02563; EC 2.4.1.227]

The pathway described above: Vancomycin resistance - Halomonas sp. A3H3
KEGG pathway haah01502
Class: Human Diseases > Drug resistance: antimicrobial
